Lactobacillus casei DSM 20011 = JCM 1134 (Tjmoutinho/Lactobacillus): Reactions with no subsystem (part 2 of 2)
Organism: Lacticaseibacillus casei DSM 20011 = JCM 1134 = ATCC 393
291 reactions and 208 genes.

145. reduced-riboflavin:NAD+ oxidoreductase, EC 1.5.1.30, 1.5.1.41
   NADH + 2 H+ + Riboflavin ⇌ NAD + Reduced riboflavin  (cytosol)
   Genes: 1423732_._4_._peg_._939

146. 2-Acetolactate carboxy-lyase, EC 4.1.1.5
   H+ + ALCTT → CO2 + ACTN  (cytosol)
   Genes: 1423732_._4_._peg_._2912

147. NAD kinase (dTTP), EC 2.7.1.23
   NAD + TTP ⇌ NADP + H+ + dTDP  (cytosol)
   Genes: 1423732_._4_._peg_._1096

148. methionyl aminopeptidase
   H2O + gly-pro-L → Glycine + L-Proline  (cytosol)
   Genes: 1423732_._4_._peg_._1299 or 1423732_._4_._peg_._943

149. FACOAL150(anteiso), EC 6.2.1.3
   ATP + CoA + fa4 → PPi + AMP + fa4coa  (cytosol)
   Genes: 1423732_._4_._peg_._572

150. lactate oxidation, EC 1.1.2.3
   L-Lactate + Ubiquinone-8 → Pyruvate + Ubiquinol-8  (cytosol)
   Genes: 1423732_._4_._peg_._1724 or 1423732_._4_._peg_._2081 or 1423732_._4_._peg_._2141 or 1423732_._4_._peg_._2197

151. 2-Acetolactate pyruvate-lyase (carboxylating), EC 2.2.1.6
   TPP + ALCTT ⇌ Pyruvate + 2-Hydroxyethyl-ThPP  (cytosol)
   Genes: 1423732_._4_._peg_._2913

152. 6-methyl-heptanoyl-ACP:malonyl-[acyl-carrier-protein] C-acyltransferase (decarboxylating), EC 2.3.1.0
   Malonyl-acyl-carrierprotein- + 6-methyl-heptanoyl-ACP → CO2 + ACP + 8-methyl-3-oxo-nonanoyl-ACP  (cytosol)
   Genes: 1423732_._4_._peg_._286 and 1423732_._4_._peg_._291

153. isopentadecanoyl-Diacylglycerol kinase, EC 2.7.1.107
   ATP + 1,2-Diisopentadecanoyl-sn-glycerol ⇌ ADP + 1,2-diisopentadecanoyl-sn-glycerol 3-phosphate  (cytosol)
   Genes: 1423732_._4_._peg_._813

154. isopentadecanoyl-phosphatidate cytidylyltransferase, EC 2.7.7.41
   CTP + 1,2-diisopentadecanoyl-sn-glycerol 3-phosphate ⇌ PPi + H+ + CDP-1,2-diisopentadecanoylglycerol  (cytosol)
   Genes: 1423732_._4_._peg_._879

155. Biuret amidohydrolase, EC 3.5.1.84
   H2O + H+ + Biuret ⇌ CO2 + NH3 + Urea  (cytosol)
   Genes: 1423732_._4_._peg_._2465

156. D-ribose aldose-ketose-isomerase, EC 5.3.1.20
   D-Ribose ⇌ D-Ribulose  (cytosol)
   Genes: 1423732_._4_._peg_._994

157. diacylglycerol kinase (n-C18:1), EC 2.7.1.107
   ATP + 1,2-Diacyl-sn-glycerol dioctadec-11-enoyl ⇌ ADP + 1,2-dioctadec-11-enoyl-sn-glycerol 3-phosphate  (cytosol)
   Genes: 1423732_._4_._peg_._813

158. CDP-diacylglycerol synthetase (n-C18:1), EC 2.7.7.41
   CTP + 1,2-dioctadec-11-enoyl-sn-glycerol 3-phosphate ⇌ PPi + H+ + CDP-1,2-dioctadec-11-enoylglycerol  (cytosol)
   Genes: 1423732_._4_._peg_._879

159. diacylglycerol kinase (n-C16:0), EC 2.7.1.107
   ATP + 1,2-Diacyl-sn-glycerol dihexadecanoyl ⇌ ADP + 1,2-dihexadecanoyl-sn-glycerol 3-phosphate  (cytosol)
   Genes: 1423732_._4_._peg_._813

160. CDP-diacylglycerol synthetase (n-C16:0), EC 2.7.7.41
   CTP + 1,2-dihexadecanoyl-sn-glycerol 3-phosphate ⇌ PPi + H+ + CDP-1,2-dihexadecanoylglycerol  (cytosol)
   Genes: 1423732_._4_._peg_._879

161. isopentadecanoyl-lipoteichoic acid synthesis (n=24), unlinked, D-alanine substituted
   24 ATP + 24 D-Alanine + Isopentadecanoyllipoteichoic acid (n=24), linked, unsubstituted → 24 PPi + 24 AMP + 48 H+ + Isopentadecanoyllipoteichoic acid (n=24), linked, D-alanine substituted  (cytosol)
   Genes: 1423732_._4_._peg_._464

162. Undecaprenyl-diphospho-N-acetylmuramoyl-(N-acetylglucosamine)-, EC 6.3.1.2
   ATP + NH3 + Undecaprenyl-diphospho-N-acetylmuramoyl-(N-acetylglucosamine)-L-alanyl-D-glutamyl-L-lysyl-D-alanyl-D-alanine → ADP + Phosphate + H+ + Undecaprenyl-diphospho-N-acetylmuramoyl-(N-acetylglucosamine)-L-alanyl-D-glutaminyl-L-lysyl-D-alanyl-D-alanine  (cytosol)
   Genes: 1423732_._4_._peg_._951

163. guanylate kinase (GMP:dATP)
   H+ + dATP + GMP ⇌ GDP + dADP  (cytosol)
   Genes: 1423732_._4_._peg_._929

164. rxn03282, EC 1.1.1.1
   NAD + 5beta-Cholestane-3alpha,7alpha,26-triol ⇌ NADH + H+ + 3alpha,7alpha-Dihydroxy-5beta-cholestan-26-al  (cytosol)
   Genes: 1423732_._4_._peg_._1445 or 1423732_._4_._peg_._441

165. Isomaltose 6-alpha-D-glucanohydrolase, EC 3.2.1.10
   H2O + Brachiose → 2 D-Glucose  (cytosol)
   Genes: 1423732_._4_._peg_._2666

166. Maltodextrin glucosidase (maltopentaose)
   H2O + Maltopentaose ⇌ D-Glucose + Maltotetraose  (cytosol)
   Genes: 1423732_._4_._peg_._2666

167. D-Glucose-1-phosphate:D-glucose-1-phosphate 6-phosphotransferase, EC 2.7.1.41
   2 H+ + 2 Glucose-1-phosphate ⇌ D-Glucose + D-glucose-1,6-biphosphate  (cytosol)
   Genes: 1423732_._4_._peg_._1074

168. Maltodextrin glucosidase (maltohexaose)
   H2O + Maltohexaose ⇌ D-Glucose + Maltopentaose  (cytosol)
   Genes: 1423732_._4_._peg_._2666

169. Maltodextrin glucosidase (maltotetraose)
   H2O + Maltotetraose ⇌ D-Glucose + Amylotriose  (cytosol)
   Genes: 1423732_._4_._peg_._2666

170. D-glucose aldose-ketose-isomerase, EC 5.3.1.5
   D-Glucose ⇌ D-Fructose  (cytosol)
   Genes: 1423732_._4_._peg_._1180

171. Maltodextrin glucosidase (maltoheptaose)
   H2O + Maltoheptaose ⇌ D-Glucose + Maltohexaose  (cytosol)
   Genes: 1423732_._4_._peg_._2666

172. beta-glucosidase (methyl-alpha-D-glucoside), EC 3.2.1.21
   H2O + alpha-Methyl-D-glucoside ⇌ D-Glucose + Methanol  (cytosol)
   Genes: 1423732_._4_._peg_._709

173. beta-glucosidase, EC 3.2.1.21
   H2O + beta-Methylglucoside ⇌ D-Glucose + Methanol  (cytosol)
   Genes: 1423732_._4_._peg_._709

174. RNA transcription
   → RNA transcription  (cytosol)
   Genes: 1423732_._4_._peg_._2161 and 1423732_._4_._peg_._2162 and 1423732_._4_._peg_._2515 and 1423732_._4_._peg_._2516 and 1423732_._4_._peg_._527 and 1423732_._4_._peg_._770 and 1423732_._4_._peg_._874 and 1423732_._4_._peg_._9 and 1423732_._4_._peg_._907

175. N-Methylhexanamide amidohydrolase, EC 3.5.1.39
   H2O + N-Methylhexanamide ⇌ Methanamine + Hexanoate  (cytosol)
   Genes: 1423732_._4_._peg_._187

176. ATP:[protein]-L-tyrosine O-phosphotransferase (receptor-type), EC 2.7.10.1, 2.7.10.2, 2.7.12.1
   ATP + Protein tyrosine ⇌ ADP + Protein tyrosine phosphate  (cytosol)
   Genes: 1423732_._4_._peg_._95

177. alpha-D-Hexose 1-phosphate 1,6-phosphomutase, EC 5.4.2.2
   alpha-D-Hexose 1-phosphate ⇌ alpha-D-Hexose 6-phosphate  (cytosol)
   Genes: 1423732_._4_._peg_._1489 or 1423732_._4_._peg_._2670

178. Acetyl-CoA:maltose O-acetyltransferase, EC 2.3.1.79
   Acetyl-CoA + Maltose → CoA + Acetyl-maltose  (cytosol)
   Genes: 1423732_._4_._peg_._2222

179. isotetradecanoyl-lipoteichoic acid synthesis (n=24), unlinked, D-alanine substituted
   24 ATP + 24 D-Alanine + Isotetradecanoyllipoteichoic acid (n=24), linked, unsubstituted → 24 PPi + 24 AMP + 48 H+ + Isotetradecanoyllipoteichoic acid (n=24), linked, D-alanine substituted  (cytosol)
   Genes: 1423732_._4_._peg_._464

180. aminopeptidase, EC 3.4.13.18
   H2O + Ala-Leu → L-Alanine + L-Leucine  (cytosol)
   Genes: 1423732_._4_._peg_._1299 or 1423732_._4_._peg_._943

181. Secondary_alcohol:NAD+ oxidoreductase, EC 1.1.1.1
   NAD + Secondary alcohol ⇌ NADH + H+ + Ketone  (cytosol)
   Genes: 1423732_._4_._peg_._1445 or 1423732_._4_._peg_._441

182. myristoyl-lipoteichoic acid synthesis (n=24), linked, glucose substituted, EC 2.4.1.52
   24 UDP-glucose + Myristoyllipoteichoic acid (n=24), linked, unsubstituted ⇌ 24 UDP + Myristoyllipoteichoic acid (n=24), linked, glucose substituted  (cytosol)
   Genes: 1423732_._4_._peg_._1106 or 1423732_._4_._peg_._1107

183. FACOAL170(anteiso), EC 6.2.1.3
   ATP + CoA + fa12 → PPi + AMP + fa12coa  (cytosol)
   Genes: 1423732_._4_._peg_._572

184. Protein biosynthesis
   → Protein biosynthesis  (cytosol)
   Genes: (1423732_._4_._peg_._2765 or 1423732_._4_._peg_._596) and 1423732_._4_._peg_._1113 and 1423732_._4_._peg_._1214 and 1423732_._4_._peg_._1350 and 1423732_._4_._peg_._1355 and 1423732_._4_._peg_._1384 and 1423732_._4_._peg_._1390 and 1423732_._4_._peg_._1504 and 1423732_._4_._peg_._158 and 1423732_._4_._peg_._1600 and 1423732_._4_._peg_._2062 and 1423732_._4_._peg_._2086 and 1423732_._4_._peg_._2121 and 1423732_._4_._peg_._2148 and 1423732_._4_._peg_._2158 and 1423732_._4_._peg_._2228 and 1423732_._4_._peg_._2230 and 1423732_._4_._peg_._2341 and 1423732_._4_._peg_._2367 and 1423732_._4_._peg_._2372 and 1423732_._4_._peg_._2373 and 1423732_._4_._peg_._2598 and 1423732_._4_._peg_._27 and 1423732_._4_._peg_._2750 and 1423732_._4_._peg_._2751 and 1423732_._4_._peg_._2752 and 1423732_._4_._peg_._383 and 1423732_._4_._peg_._414 and 1423732_._4_._peg_._421 and 1423732_._4_._peg_._450 and 1423732_._4_._peg_._514 and 1423732_._4_._peg_._516 and 1423732_._4_._peg_._526 and 1423732_._4_._peg_._6 and 1423732_._4_._peg_._7 and 1423732_._4_._peg_._754 and 1423732_._4_._peg_._755 and 1423732_._4_._peg_._769 and 1423732_._4_._peg_._771 and 1423732_._4_._peg_._772 and 1423732_._4_._peg_._773 and 1423732_._4_._peg_._777 and 1423732_._4_._peg_._778 and 1423732_._4_._peg_._779 and 1423732_._4_._peg_._780 and 1423732_._4_._peg_._781 and 1423732_._4_._peg_._782 and 1423732_._4_._peg_._783 and 1423732_._4_._peg_._784 and 1423732_._4_._peg_._785 and 1423732_._4_._peg_._786 and 1423732_._4_._peg_._787 and 1423732_._4_._peg_._788 and 1423732_._4_._peg_._789 and 1423732_._4_._peg_._790 and 1423732_._4_._peg_._791 and 1423732_._4_._peg_._792 and 1423732_._4_._peg_._793 and 1423732_._4_._peg_._794 and 1423732_._4_._peg_._795 and 1423732_._4_._peg_._796 and 1423732_._4_._peg_._801 and 1423732_._4_._peg_._802 and 1423732_._4_._peg_._817 and 1423732_._4_._peg_._822 and 1423732_._4_._peg_._823 and 1423732_._4_._peg_._884 and 1423732_._4_._peg_._896 and 1423732_._4_._peg_._900 and 1423732_._4_._peg_._918 and 1423732_._4_._peg_._925 and 1423732_._4_._peg_._944 and 1423732_._4_._peg_._946 and 1423732_._4_._peg_._970 and 1423732_._4_._peg_._971

185. D-Mannitol-1-phosphate:NAD+ 5-oxidoreductase, EC 1.1.1.17
   NAD + D-mannitol-1-phosphate ⇌ NADH + H+ + D-fructose-6-phosphate  (cytosol)
   Genes: 1423732_._4_._peg_._554 or 1423732_._4_._peg_._554

186. ITP:D-fructose-6-phosphate 1-phosphotransferase, EC 2.7.1.11
   ITP + D-fructose-6-phosphate ⇌ H+ + IDP + D-fructose-1,6-bisphosphate  (cytosol)
   Genes: 1423732_._4_._peg_._1672

187. UTP:D-fructose-6-phosphate 1-phosphotransferase, EC 2.7.1.11
   UTP + D-fructose-6-phosphate ⇌ UDP + H+ + D-fructose-1,6-bisphosphate  (cytosol)
   Genes: 1423732_._4_._peg_._1672

188. ADP:D-fructose-6-phosphate 1-phosphotransferase, EC 2.7.1.146
   ADP + D-fructose-6-phosphate ⇌ AMP + 2 H+ + D-fructose-1,6-bisphosphate  (cytosol)
   Genes: 1423732_._4_._peg_._2612

189. CTP:D-fructose-6-phosphate 1-phosphotransferase, EC 2.7.1.11
   CTP + D-fructose-6-phosphate ⇌ H+ + CDP + D-fructose-1,6-bisphosphate  (cytosol)
   Genes: 1423732_._4_._peg_._1672

190. D-mannose-6-phosphate aldose-ketose-isomerase, EC 5.3.1.8
   D-mannose-6-phosphate ⇌ D-fructose-6-phosphate  (cytosol)
   Genes: 1423732_._4_._peg_._1602

191. D-glucose-6-phosphate aldose-ketose-isomerase, EC 5.3.1.9
   D-glucose-6-phosphate ⇌ D-fructose-6-phosphate  (cytosol)
   Genes: 1423732_._4_._peg_._1180

192. 12-methyl-tridecanoyl-ACP:malonyl-[acyl-carrier-protein] C-acyltransferase (decarboxylating), EC 2.3.1.0
   Malonyl-acyl-carrierprotein- + 12-methyl-tridecanoyl-ACP → CO2 + ACP + 14-methyl-3-oxo-pentadecanoyl-ACP  (cytosol)
   Genes: 1423732_._4_._peg_._286 and 1423732_._4_._peg_._291

193. rxn06752, EC 3.2.1.18
   H2O + GM2 ⇌ Neu5Ac + GA2  (cytosol)
   Genes: 1423732_._4_._peg_._709

194. rxn06394, EC 3.2.1.18
   Neu5Ac + LacCer ⇌ H2O + GM3  (cytosol)
   Genes: 1423732_._4_._peg_._709

195. rxn03467, EC 3.2.1.18
   H2O + GT1b ⇌ Neu5Ac + GD1b  (cytosol)
   Genes: 1423732_._4_._peg_._709

196. rxn06760, EC 3.2.1.18
   Neu5Ac + GM1 ⇌ H2O + GD1a  (cytosol)
   Genes: 1423732_._4_._peg_._709

197. rxn03185, EC 2.4.99.8
   CMP-N-acetylneuraminate + GD1a ⇌ CMP + H+ + GT1b  (cytosol)
   Genes: 1423732_._4_._peg_._936

198. rxn06759, EC 2.4.99.8
   CMP-N-acetylneuraminate + GM1 ⇌ CMP + H+ + GD1b  (cytosol)
   Genes: 1423732_._4_._peg_._936

199. isohexadecanoyl-Diacylglycerol kinase, EC 2.7.1.107
   ATP + 1,2-Diisohexadecanoyl-sn-glycerol ⇌ ADP + 1,2-diisohexadecanoyl-sn-glycerol 3-phosphate  (cytosol)
   Genes: 1423732_._4_._peg_._813

200. isohexadecanoyl-phosphatidate cytidylyltransferase, EC 2.7.7.41
   CTP + 1,2-diisohexadecanoyl-sn-glycerol 3-phosphate ⇌ PPi + H+ + CDP-1,2-diisohexadecanoylglycerol  (cytosol)
   Genes: 1423732_._4_._peg_._879

201. palmitoyl-lipoteichoic acid synthesis (n=24), unlinked, D-alanine substituted
   24 ATP + 24 D-Alanine + Palmitoyllipoteichoic acid (n=24), linked, unsubstituted → 24 PPi + 24 AMP + 48 H+ + Palmitoyllipoteichoic acid (n=24), linked, D-alanine substituted  (cytosol)
   Genes: 1423732_._4_._peg_._464

202. isohexadecanoyl-lipoteichoic acid synthesis (n=24), unlinked, D-alanine substituted
   24 ATP + 24 D-Alanine + Isohexadecanoyllipoteichoic acid (n=24), linked, unsubstituted → 24 PPi + 24 AMP + 48 H+ + Isohexadecanoyllipoteichoic acid (n=24), linked, D-alanine substituted  (cytosol)
   Genes: 1423732_._4_._peg_._464

203. fatty-acid--CoA ligase (hexadecenoate), peroxisomal
   ATP + CoA + hexadecenoate → PPi + AMP + Hexadecenoyl-CoA  (cytosol)
   Genes: 1423732_._4_._peg_._572

204. Maltodextrin glucosidase (dextrin)
   5 H2O + Dextrin → 6 D-Glucose  (cytosol)
   Genes: 1423732_._4_._peg_._2666

205. anteisopentadecanoyl-lipoteichoic acid synthesis (n=24), linked, glucose substituted, EC 2.4.1.52
   24 UDP-glucose + Anteisopentadecanoyllipoteichoic acid (n=24), linked, unsubstituted ⇌ 24 UDP + Anteisopentadecanoyllipoteichoic acid (n=24), linked, glucose substituted  (cytosol)
   Genes: 1423732_._4_._peg_._1106 or 1423732_._4_._peg_._1107

206. UDPglucosamine 4-epimerase, EC 5.1.3.16
   UDP-glucosamine ⇌ UDP-galactosamine  (cytosol)
   Genes: 1423732_._4_._peg_._1759 or 1423732_._4_._peg_._1906

207. Arbutin 6-phosphate glucohydrolase, EC 3.2.1.86
   H2O + Arbutin-6P ⇌ D-glucose-6-phosphate + Quinol  (cytosol)
   Genes: 1423732_._4_._peg_._1206 or 1423732_._4_._peg_._1476 or 1423732_._4_._peg_._2292 or 1423732_._4_._peg_._709

208. 6-phospho-beta-glucosidase
   H2O + Salicin-6P → D-glucose-6-phosphate + Saligenin  (cytosol)
   Genes: 1423732_._4_._peg_._1206 or 1423732_._4_._peg_._1476 or 1423732_._4_._peg_._2292 or 1423732_._4_._peg_._709

209. teichuronic acid (n=45), unlinked, GalNAc-GlcA repeated
   45 UDPglucuronate + 45 UDP-N-acetyl-D-galactosamine ⇌ 45 UDP + 45 UMP + teichuronic acid (GlcA + GalNac, 45 repeating unit)  (cytosol)
   Genes: 1423732_._4_._peg_._2456

210. ATP:erythritol 4-phosphotransferase, EC 2.7.1.27
   ATP + Phycite ⇌ ADP + D-Erythritol 4-phosphate  (cytosol)
   Genes: 1423732_._4_._peg_._1755 or 1423732_._4_._peg_._2029

211. 3-Oxooctodecanoyl-ACP:malonyl-[acyl-carrier-protein] C-acyltransferase (decarboxylating), EC 2.3.1.0
   hexadecanoyl-acp + Malonyl-acyl-carrierprotein- → CO2 + ACP + 3-Oxooctodecanoyl-ACP  (cytosol)
   Genes: 1423732_._4_._peg_._286 and 1423732_._4_._peg_._291

212. rxn04132
   H2O + 5-Hydroxyisourate → CO2 + H+ + (R)-Allantoin  (cytosol)

213. L-Lactate dehydrogenase (menaquinone), EC 1.1.2.3
   L-Lactate + Menaquinone 8 → Pyruvate + Menaquinol 8  (cytosol)
   Genes: 1423732_._4_._peg_._1724 or 1423732_._4_._peg_._2081 or 1423732_._4_._peg_._2141 or 1423732_._4_._peg_._2197

214. ATP:viomycin O-phosphotransferase, EC 2.7.1.103
   ATP + Viomycin ⇌ ADP + H+ + O-Phosphoviomycin  (cytosol)
   Genes: 1423732_._4_._peg_._813

215. anteisopentadecanoyl-Diacylglycerol kinase, EC 2.7.1.107
   ATP + 1,2-Dianteisopentadecanoyl-sn-glycerol ⇌ ADP + 1,2-dianteisopentadecanoyl-sn-glycerol 3-phosphate  (cytosol)
   Genes: 1423732_._4_._peg_._813

216. anteisopentadecanoyl-phosphatidate cytidylyltransferase, EC 2.7.7.41
   CTP + 1,2-dianteisopentadecanoyl-sn-glycerol 3-phosphate ⇌ PPi + H+ + CDP-1,2-dianteisopentadecanoylglycerol  (cytosol)
   Genes: 1423732_._4_._peg_._879

217. anteisopentadecanoyl-lipoteichoic acid synthesis (n=24), unlinked, D-alanine substituted
   24 ATP + 24 D-Alanine + Anteisopentadecanoyllipoteichoic acid (n=24), linked, unsubstituted → 24 PPi + 24 AMP + 47 H+ + Anteisopentadecanoyllipoteichoic acid (n=24), linked, D-alanine substituted  (cytosol)
   Genes: 1423732_._4_._peg_._464

218. Se-Adenosylselenohomocysteine hydrolase, EC 3.3.1.1
   H2O + Se-Adenosylselenohomocysteine ⇌ Adenosine + Selenohomocysteine  (cytosol)
   Genes: 1423732_._4_._peg_._2568

219. ATP:protein-L-histidine N(pi)-phosphotransferase, EC 2.7.13.1
   ATP + Protein histidine ⇌ ADP + H+ + Protein N-pros-phosphohistidine  (cytosol)
   Genes: 1423732_._4_._peg_._2414 or 1423732_._4_._peg_._2831

220. FACOAL140(ISO), EC 6.2.1.3
   ATP + CoA + fa1 → PPi + AMP + fa1coa  (cytosol)
   Genes: 1423732_._4_._peg_._572

221. isotetradecanoyl-lipoteichoic acid synthesis (n=24), linked, glucose substituted, EC 2.4.1.52
   24 UDP-glucose + Isotetradecanoyllipoteichoic acid (n=24), linked, unsubstituted ⇌ 24 UDP + Isotetradecanoyllipoteichoic acid (n=24), linked, glucose substituted  (cytosol)
   Genes: 1423732_._4_._peg_._1106 or 1423732_._4_._peg_._1107

222. rxn06750, EC 2.4.99.8
   CMP-N-acetylneuraminate + GM2 ⇌ CMP + H+ + GD2  (cytosol)
   Genes: 1423732_._4_._peg_._936

223. PPTT, EC 2.5.1.-, 2.5.1.33
   Isopentenyldiphosphate + pendp → PPi + H+ + all-trans-Hexaprenyl diphosphate  (cytosol)
   Genes: (1423732_._4_._peg_._1364 or 1423732_._4_._peg_._2415) or 1423732_._4_._peg_._1365

224. trans-hexaprenyltranstransferase, EC 2.5.1.-, 2.5.1.30
   Isopentenyldiphosphate + all-trans-Hexaprenyl diphosphate → PPi + H+ + all-trans-Heptaprenyl diphosphate  (cytosol)
   Genes: (1423732_._4_._peg_._1364 or 1423732_._4_._peg_._2415) and 1423732_._4_._peg_._1365

225. rxn12008, EC 2.5.1.-
   Isopentenyldiphosphate + all-trans-Heptaprenyl diphosphate → PPi + H+ + Farnesylfarnesylgeraniol  (cytosol)

226. [Protein]-L-serine epimerase, EC 5.1.1.16
   Protein serine ⇌ [Protein]-D-serine  (cytosol)
   Genes: 1423732_._4_._peg_._1810 or 1423732_._4_._peg_._466

227. FACOAL170(ISO), EC 6.2.1.3
   ATP + CoA + fa11 → PPi + AMP + fa11coa  (cytosol)
   Genes: 1423732_._4_._peg_._572

228. CMP-N-acetylneuraminate:alpha-N-acetylneuraminyl-2,3-beta-D-galactoside alpha-2,8-N-acetylneuraminyltransferase, EC 2.4.99.8
   CMP-N-acetylneuraminate + alpha-N-Acetylneuraminyl-2,3-beta-D-galactosyl-R ⇌ CMP + H+ + alpha-N-Acetylneuraminyl-2,8-alpha-N-acetylneuraminyl-2,3-beta-D- galactosyl-R  (cytosol)
   Genes: 1423732_._4_._peg_._936

229. S-Methyl-3-phospho-1-thio-D-glycerate phosphohydrolase, EC 3.1.3.14
   H2O + S-Methyl-3-phospho-1-thio-D-glycerate ⇌ Phosphate + H+ + S-Methyl-1-thio-D-glycerate  (cytosol)
   Genes: 1423732_._4_._peg_._1850

230. isohexadecanoyl-lipoteichoic acid synthesis (n=24), linked, glucose substituted, EC 2.4.1.52
   24 UDP-glucose + Isohexadecanoyllipoteichoic acid (n=24), linked, unsubstituted ⇌ 24 UDP + Isohexadecanoyllipoteichoic acid (n=24), linked, glucose substituted  (cytosol)
   Genes: 1423732_._4_._peg_._1106 or 1423732_._4_._peg_._1107

231. Lysolecithin 2,3-acylmutase, EC 5.4.1.1
   3-Lysolecithin ⇌ 2-Lysolecithin  (cytosol)
   Genes: 1423732_._4_._peg_._214 or 1423732_._4_._peg_._2708

232. FACOAL150(ISO), EC 6.2.1.3
   ATP + CoA + fa3 → PPi + AMP + fa3coa  (cytosol)
   Genes: 1423732_._4_._peg_._572

233. Dihydrolipoamide:NAD+ oxidoreductase, EC 1.8.1.4
   NAD + Dihydrolipoamide ⇌ NADH + H+ + Lipoamide  (cytosol)
   Genes: 1423732_._4_._peg_._67 or 1423732_._4_._peg_._2460

234. 2-oxoglutarate:[dihydrolipoyllysine-residue succinyltransferase]-lipoyllysine 2-oxidoreductase (decarboxylating, acceptor-succinylating), EC 1.2.4.2
   2-Oxoglutarate + H+ + Lipoamide ⇌ CO2 + S-Succinyldihydrolipoamide  (cytosol)
   Genes: 1423732_._4_._peg_._1650

235. diacylglycerol kinase (n-C12:0), EC 2.7.1.107
   ATP + 1,2-Diacyl-sn-glycerol didodecanoyl ⇌ ADP + 1,2-didodecanoyl-sn-glycerol 3-phosphate  (cytosol)
   Genes: 1423732_._4_._peg_._813

236. CDP-diacylglycerol synthetase (n-C12:0), EC 2.7.7.41
   CTP + 1,2-didodecanoyl-sn-glycerol 3-phosphate ⇌ PPi + H+ + CDP-1,2-didodecanoylglycerol  (cytosol)
   Genes: 1423732_._4_._peg_._879

237. 6-phospho-beta-D-glucosyl-(1->4)-D-glucose 6-phosphoglucohydrolase, EC 3.2.1.86
   H2O + cellobiose 6-phoshate → D-Glucose + D-glucose-6-phosphate  (cytosol)
   Genes: (1423732_._4_._peg_._1206 or 1423732_._4_._peg_._1476 or 1423732_._4_._peg_._2292 or 1423732_._4_._peg_._709) or (1423732_._4_._peg_._1206 or 1423732_._4_._peg_._1476 or 1423732_._4_._peg_._2292 or 1423732_._4_._peg_._709)

238. Undecaprenyl-diphospho-N-acetylmuramoyl-(N-acetylglucosamine)-, EC 6.3.1.2
   ATP + NH3 + Undecaprenyl-diphospho-N-acetylmuramoyl--N-acetylglucosamine-L-ala-D-glu-meso-2-6-diaminopimeloyl-D-ala-D-ala → ADP + Phosphate + H+ + Undecaprenyl-diphospho-N-acetylmuramoyl-(N-acetylglucosamine)-L-alanyl-D-glutaminyl-meso-2,6-diaminopimeloyl-D-alanyl-D-alanine  (cytosol)
   Genes: 1423732_._4_._peg_._951

239. adenylate kinase (Inorganic triphosphate)
   AMP + Triphosphate ⇌ ADP + PPi  (cytosol)
   Genes: 1423732_._4_._peg_._775

240. rxn04133
   H2O + 5-Hydroxyisourate → CO2 + H+ + Allantoin  (cytosol)

241. 8-methyl-nonanoyl-ACP:malonyl-[acyl-carrier-protein] C-acyltransferase (decarboxylating), EC 2.3.1.0
   Malonyl-acyl-carrierprotein- + 8-methyl-nonanoyl-ACP → CO2 + ACP + 10-methyl-3-oxo-undecanoyl-ACP  (cytosol)
   Genes: 1423732_._4_._peg_._286 and 1423732_._4_._peg_._291

242. hydrogen peroxide reductase (thioredoxin), EC 1.11.1.-
   H2O2 + trdrd → 2 H2O + trdox  (cytosol)
   Genes: Thioredoxin or Thioredoxin

243. Cystathionine L-homocysteine-lyase (deaminating), EC 4.4.1.8
   H2O + Cystathionine → NH3 + Pyruvate + Homocysteine  (cytosol)
   Genes: 1423732_._4_._peg_._1104

244. isotetradecanoyl-Diacylglycerol kinase, EC 2.7.1.107
   ATP + 1,2-Diisotetradecanoyl-sn-glycerol ⇌ ADP + 1,2-diisotetradecanoyl-sn-glycerol 3-phosphate  (cytosol)
   Genes: 1423732_._4_._peg_._813

245. isotetradecanoyl-phosphatidate cytidylyltransferase, EC 2.7.7.41
   CTP + 1,2-diisotetradecanoyl-sn-glycerol 3-phosphate ⇌ PPi + H+ + CDP-1,2-diisotetradecanoylglycerol  (cytosol)
   Genes: 1423732_._4_._peg_._879

246. S-Alkyl-L-cysteine S-oxide alkyl-sulfenate-lyase, EC 4.4.1.4
   S-Alkyl-L-cysteine S-oxide ⇌ Dehydroalanine + Alkyl sulfenate  (cytosol)
   Genes: 1423732_._4_._peg_._1104

247. fatty-acid--CoA ligase (octadecenoate)
   ATP + CoA + octadecenoate → PPi + AMP + Octadecenoyl-CoA  (cytosol)
   Genes: 1423732_._4_._peg_._572

248. diacylglycerol kinase (n-C14:0), EC 2.7.1.107
   ATP + 1,2-Diacyl-sn-glycerol ditetradecanoyl ⇌ ADP + 1,2-ditetradecanoyl-sn-glycerol 3-phosphate  (cytosol)
   Genes: 1423732_._4_._peg_._813

249. CDP-diacylglycerol synthetase (n-C14:0), EC 2.7.7.41
   CTP + 1,2-ditetradecanoyl-sn-glycerol 3-phosphate ⇌ PPi + H+ + CDP-1,2-ditetradecanoylglycerol  (cytosol)
   Genes: 1423732_._4_._peg_._879

250. 2-dehydropantoate formaldehyde-lyase (3-methyl-2-oxobutanoate-forming), EC 2.1.2.11, 4.1.2.12
   2-Dehydropantoate ⇌ Formaldehyde + 3-Methyl-2-oxobutanoate  (cytosol)
   Genes: 1423732_._4_._peg_._2322

251. formaldehyde:NAD+ oxidoreductase (mycothiol-formylating), EC 1.2.1.-, 1.2.1.66
   NAD + Formaldehyde + Mycothiol ⇌ NADH + H+ + S-Formylmycothiol  (cytosol)
   Genes: 1423732_._4_._peg_._1925

252. 10-methyl-undecanoyl-ACP:malonyl-[acyl-carrier-protein] C-acyltransferase (decarboxylating), EC 2.3.1.0
   Malonyl-acyl-carrierprotein- + 10-methyl-undecanoyl-ACP → CO2 + ACP + 12-methyl-3-oxo-tridecanoyl-ACP  (cytosol)
   Genes: 1423732_._4_._peg_._286 and 1423732_._4_._peg_._291

253. diacylglycerol kinase (n-C16:1), EC 2.7.1.107
   ATP + 1,2-Diacyl-sn-glycerol dihexadec-9-enoyl ⇌ ADP + 1,2-dihexadec-9-enoyl-sn-glycerol 3-phosphate  (cytosol)
   Genes: 1423732_._4_._peg_._813

254. CDP-diacylglycerol synthetase (n-C16:1), EC 2.7.7.41
   CTP + 1,2-dihexadec-9-enoyl-sn-glycerol 3-phosphate ⇌ PPi + H+ + CDP-1,2-dihexadec-9-enoylglycerol  (cytosol)
   Genes: 1423732_._4_._peg_._879

255. isoheptadecanoyl-UDP-glucosyltransferase (monoglucosyl)
   UDP-glucose + 1,2-Diisoheptadecanoyl-sn-glycerol → UDP + Monoglucosyl-1,2 diisoheptadecanoylglycerol  (cytosol)

256. isoheptadecanoyl-UDP-glucosyltransferase (diglucosyl)
   UDP-glucose + Monoglucosyl-1,2 diisoheptadecanoylglycerol → UDP + Diglucosyl-1,2 diisoheptadecanoylglycerol  (cytosol)

257. isoheptadecanoyl-lipoteichoic acid synthesis (n=24), linked, unsubstituted, EC 2.7.8.12
   24 CDPglycerol + Diglucosyl-1,2 diisoheptadecanoylglycerol → 24 CMP + 24 H+ + Isoheptadecanoyllipoteichoic acid (n=24), linked, unsubstituted  (cytosol)

258. isoheptadecanoyl-lipoteichoic acid synthesis (n=24), linked, glucose substituted, EC 2.4.1.52
   24 UDP-glucose + Isoheptadecanoyllipoteichoic acid (n=24), linked, unsubstituted ⇌ 24 UDP + Isoheptadecanoyllipoteichoic acid (n=24), linked, glucose substituted  (cytosol)
   Genes: 1423732_._4_._peg_._1106 or 1423732_._4_._peg_._1107

259. isoheptadecanoyl-lipoteichoic acid synthesis (n=24), unlinked, D-alanine substituted
   24 ATP + 24 D-Alanine + Isoheptadecanoyllipoteichoic acid (n=24), linked, unsubstituted → 24 PPi + 24 AMP + 48 H+ + Isoheptadecanoyllipoteichoic acid (n=24), linked, D-alanine substituted  (cytosol)
   Genes: 1423732_._4_._peg_._464

260. isoheptadecanoyl-lipoteichoic acid synthesis (n=24), linked, N-acetylglucosamine substituted, EC 2.7.8.-
   24 UDP-N-acetylglucosamine + Isoheptadecanoyllipoteichoic acid (n=24), linked, unsubstituted → 24 UDP + Isoheptadecanoyllipoteichoic acid (n=24), linked, N-acetyl-D-glucosamine  (cytosol)

261. 2-octaprenyl-6-methoxyphenol hydroxylase
   O2 + 2-Octaprenyl-6-methoxyphenol → H2O + 2-Octaprenyl-6-methoxy-1,4-benzoquinone  (cytosol)

262. 2-octaprenylphenol hydroxylase
   O2 + 2 2-Octaprenylphenol → 2 2-Octaprenyl-6-hydroxyphenol  (cytosol)

263. Lysophospholipase L2 (2-acylglycerophosphoethanolamine, n-C18:0), EC 3.1.1.5
   H+ + Glycerophosphoethanolamine + ocdca → H2O + 2-Acyl-sn-glycero-3-phosphoethanolamine (n-C18:0)  (cytosol)

264. Phospholipase A1 (phosphatidylethanolamine, n-C18:0) (periplasm), EC 3.1.1.32
   H+ + ocdca + 2-Acyl-sn-glycero-3-phosphoethanolamine (n-C18:0) → H2O + phosphatidylethanolamine dioctadecanoyl  (cytosol)

265. Adenosine 3',5'-bisphosphate 3'-phosphohydrolase, EC 3.1.3.7
   H2O + Adenosine 3-5-bisphosphate → Phosphate + AMP  (cytosol)

266. TECA4S
   H2O + 30 UDP-glucose + 30 UDP-N-acetyl-D-galactosamine → 30 UDP + 30 H+ + 30 UMP + tcam  (cytosol)

267. anteisoheptadecanoyl-UDP-glucosyltransferase (monoglucosyl)
   UDP-glucose + 1,2-Dianteisoheptadecanoyl-sn-glycerol → UDP + Monoglucosyl-1,2 dianteisoheptadecanoylglycerol  (cytosol)

268. anteisoheptadecanoyl-UDP-glucosyltransferase (diglucosyl)
   UDP-glucose + Monoglucosyl-1,2 dianteisoheptadecanoylglycerol → UDP + Diglucosyl-1,2 dianteisoheptadecanoylglycerol  (cytosol)

269. anteisoheptadecanoyl-lipoteichoic acid synthesis (n=24), linked, unsubstituted, EC 2.7.8.12
   24 CDPglycerol + Diglucosyl-1,2 dianteisoheptadecanoylglycerol → 24 CMP + 24 H+ + Anteisoheptadecanoyllipoteichoic acid (n=24), linked, unsubstituted  (cytosol)

270. anteisoheptadecanoyl-lipoteichoic acid synthesis (n=24), linked, glucose substituted, EC 2.4.1.52
   24 UDP-glucose + Anteisoheptadecanoyllipoteichoic acid (n=24), linked, unsubstituted ⇌ 24 UDP + Anteisoheptadecanoyllipoteichoic acid (n=24), linked, glucose substituted  (cytosol)
   Genes: 1423732_._4_._peg_._1106 or 1423732_._4_._peg_._1107

271. anteisoheptadecanoyl-lipoteichoic acid synthesis (n=24), unlinked, D-alanine substituted
   24 ATP + 24 D-Alanine + Anteisoheptadecanoyllipoteichoic acid (n=24), linked, unsubstituted → 24 PPi + 24 AMP + 48 H+ + Anteisoheptadecanoyllipoteichoic acid (n=24), linked, D-alanine substituted  (cytosol)
   Genes: 1423732_._4_._peg_._464

272. anteisoheptadecanoyl-lipoteichoic acid synthesis (n=24), linked, N-acetylglucosamine substituted, EC 2.7.8.-
   24 UDP-N-acetylglucosamine + Anteisoheptadecanoyllipoteichoic acid (n=24), linked, unsubstituted → 24 UDP + Anteisoheptadecanoyllipoteichoic acid (n=24), linked, N-acetyl-D-glucosamine  (cytosol)

273. stearoyl-UDP-glucosyltransferase (monoglucosyl)
   UDP-glucose + 1,2-Diacyl-sn-glycerol dioctadecanoyl → UDP + Monoglucosyl-1,2 distearoylglycerol  (cytosol)

274. stearoyl-UDP-glucosyltransferase (diglucosyl)
   UDP-glucose + Monoglucosyl-1,2 distearoylglycerol → UDP + Diglucosyl-1,2 distearoylglycerol  (cytosol)

275. stearoyl-lipoteichoic acid synthesis (n=24), linked, unsubstituted, EC 2.7.8.12
   24 CDPglycerol + Diglucosyl-1,2 distearoylglycerol → 24 CMP + 24 H+ + Stearoyllipoteichoic acid (n=24), linked, unsubstituted  (cytosol)

276. stearoyl-lipoteichoic acid synthesis (n=24), linked, glucose substituted, EC 2.4.1.52
   24 UDP-glucose + Stearoyllipoteichoic acid (n=24), linked, unsubstituted ⇌ 24 UDP + Stearoyllipoteichoic acid (n=24), linked, glucose substituted  (cytosol)
   Genes: 1423732_._4_._peg_._1106 or 1423732_._4_._peg_._1107

277. stearoyl-lipoteichoic acid synthesis (n=24), unlinked, D-alanine substituted
   24 ATP + 24 D-Alanine + Stearoyllipoteichoic acid (n=24), linked, unsubstituted → 24 PPi + 24 AMP + 48 H+ + Stearoyllipoteichoic acid (n=24), linked, D-alanine substituted  (cytosol)
   Genes: 1423732_._4_._peg_._464

278. stearoyl-lipoteichoic acid synthesis (n=24), linked, N-acetylglucosamine substituted, EC 2.7.8.-
   24 UDP-N-acetylglucosamine + Stearoyllipoteichoic acid (n=24), linked, unsubstituted → 24 UDP + Stearoyllipoteichoic acid (n=24), linked, N-acetyl-D-glucosamine  (cytosol)

279. Lysophospholipase L1 (2-acylglycerophosphoglycerol, n-C18:0) (periplasm), EC 3.1.1.5
   H+ + ocdca + Glycerophosphoglycerol → H2O + 1-Acyl-sn-glycero-3-phosphoglycerol octadecanoyl  (cytosol)

280. Phospholipase A2 (phosphatidylglycerol, n-C18:0) (periplasm), EC 3.1.1.4
   H+ + ocdca + 1-Acyl-sn-glycero-3-phosphoglycerol octadecanoyl → H2O + Phosphatidylglycerol dioctadecanoyl  (cytosol)

281. stearoyl-cardiolipin synthase
   2 Phosphatidylglycerol dioctadecanoyl → Glycerol + Stearoylcardiolipin (B. subtilis)  (cytosol)

282. CDP-glycerol:poly(glycerophosphate) glycerophosphotransferase, EC 2.7.8.12
   45 CDPglycerol + N-Acetyl-beta-D-mannosaminyl-1,4-N-acetyl-D- glucosaminyldiphosphoundecaprenol → 45 CMP + 45 H+ + Prenol-45n teichoic acid  (cytosol)

283. Poly(glycerol-phosphate) alpha-glucosyltransferase, EC 2.4.1.52
   45 UDP-glucose + Prenol-45n teichoic acid ⇌ 45 UDP + Prenol-45n teichoic acid-glucose substituted  (cytosol)
   Genes: 1423732_._4_._peg_._1106 or 1423732_._4_._peg_._1107

284. D-alanine-poly(phosphoribitol) ligase, EC 6.1.1.13
   45 ATP + 45 D-Alanine + Prenol-45n teichoic acid → 45 PPi + 45 AMP + 90 H+ + Prenol-45n teichoic acid-alanine substituted  (cytosol)
   Genes: 1423732_._4_._peg_._461 and 1423732_._4_._peg_._462 and 1423732_._4_._peg_._464

285. Methyltransferase, EC 2.1.1.-
   S-Adenosyl-L-methionine + Tetrahydropteroyltri-L-glutamate → S-Adenosyl-homocysteine + H+ + 5-Methyltetrahydropteroyltri-L-glutamate  (cytosol)
   Genes: 1423732_._4_._peg_._1715

286. S-adenosylmethione:2-demthylmenaquinone methyltransferase (menaquinone 7)
   S-Adenosyl-homocysteine + H+ + Menaquinone 7 → S-Adenosyl-L-methionine + 2dmmq7  (cytosol)

287. 1,4-dihydroxy-2-naphthoate octaprenyltransferase
   NADH + CO2 + PPi + H+ + 2dmmq7 → NAD + 1-4-Dihydroxy-2-naphthoate + all-trans-Heptaprenyl diphosphate  (cytosol)

288. biotin-carboxyl-carrier-protein:carbon-dioxide ligase (ADP-forming), EC 6.3.4.14
   ATP + H2CO3 + Holo-[carboxylase] ⇌ ADP + Phosphate + H+ + Carboxybiotin-carboxyl-carrier protein  (cytosol)
   Genes: 1423732_._4_._peg_._283 and 1423732_._4_._peg_._285

289. Acetyl-CoA:carbon-dioxide ligase (ADP-forming), EC 6.4.1.2
   Acetyl-CoA + Carboxybiotin-carboxyl-carrier protein → Malonyl-CoA + Holo-[carboxylase]  (cytosol)
   Genes: 1423732_._4_._peg_._281 and 1423732_._4_._peg_._282

290. glycogen synthase (ADPGlc), EC 2.4.1.21
   ADPglucose + glycogen(n-1) ⇌ ADP + Glycogen  (cytosol)
   Genes: 1423732_._4_._peg_._1593

291. 1,4-alpha-glucan-branching enzyme
   Phosphate + Glycogen ⇌ Glucose-1-phosphate + glycogen(n-1)  (cytosol)
   Genes: 1423732_._4_._peg_._1594